iCN718 strain model 470.1311: Oxidative phosphorylation
Organism: Acinetobacter baumannii strain 470.1311
7 reactions and 30 genes.

1. NADH dehydrogenase (ubiquinone-8 ) (NADH5)
   H+ + NADH + Ubiquinone-8 -> NAD+ + Ubiquinol-8  (cytosol)
   Genes: (ABAYE3048 and ABAYE3049 and ABAYE3050 and ABAYE3051 and ABAYE3052 and ABAYE3053 and ABAYE3054 and ABAYE3055 and ABAYE3056 and ABAYE3057 and ABAYE3058 and ABAYE3059 and ABAYE3060) and (ABAYE0977 or ABAYE1736)

2. NADH dehydrogenase (menaquinone-8 & 0 protons) (NADH10)
   H+ + Menaquinone 8 + NADH -> Menaquinol 8 + NAD+  (cytosol)
   Genes: (ABAYE3048 and ABAYE3049 and ABAYE3050 and ABAYE3051 and ABAYE3052 and ABAYE3053 and ABAYE3054 and ABAYE3055 and ABAYE3056 and ABAYE3057 and ABAYE3058 and ABAYE3059 and ABAYE3060) and (ABAYE0977 or ABAYE1736)

3. NADH dehydrogenase (demethylmenaquinone-8 & 0 protons) (NADH9)
   2-Demethylmenaquinone 8 + H+ + NADH -> 2-Demethylmenaquinol 8 + NAD+  (cytosol)
   Genes: (ABAYE3048 and ABAYE3049 and ABAYE3050 and ABAYE3051 and ABAYE3052 and ABAYE3053 and ABAYE3054 and ABAYE3055 and ABAYE3056 and ABAYE3057 and ABAYE3058 and ABAYE3059 and ABAYE3060) and (ABAYE0977 or ABAYE1736)

4. Succinate dehyrdogenase (SUCD4)
   FADH2 + Ubiquinone-8 -> FAD + Ubiquinol-8  (cytosol)
   Genes: ABAYE0774 and ABAYE0775 and ABAYE0776 and sdhB [ABAYE0777]

5. Cytochrome oxidase bd (ubiquinol-8: 2 protons) (CYTBD)
   2 H+ [cytosol] + 0.5 O2 [cytosol] + Ubiquinol-8 [cytosol] -> H2O [cytosol] + 2 H+ [extracellular space] + Ubiquinone-8 [cytosol]
   Genes: ABAYE1385 and ABAYE1386 and ABAYE1387 and ABAYE1388 and ABAYE1389 and ((ABAYE1636 and ABAYE1637) or (ABAYE2219 and ABAYE2220))

6. Inorganic diphosphatase (PPA), EC 3.6.1.1
   H2O + Diphosphate -> H+ + 2 Phosphate  (cytosol)
   Genes: ABAYE3675

7. Polyphosphate kinase (PPK)
   ATP C10H12N5O13P3 + Phosphate <-> ADP C10H12N5O10P2 + Diphosphate  (cytosol)
   Genes: ABAYE2803